Cardiolipin Biosynthesis CL(18:2(9Z,12Z)/22:5(4Z,7Z,10Z,13Z,16Z)/16:0/20:4(5Z,8Z,11Z,14Z)) (SMP0658616)

Organism: Rattus norvegicus
Category: Metabolite Pathway / Metabolic

Summary
Cardiolipin (CL) is an important component of the inner mitochondrial membrane where it constitutes about 20% of the total lipid composition. It is essential for the optimal function of numerous enzymes that are involved in mitochondrial energy metabolism (Wikipedia). Cardiolipin biosynthesis occurs mainly in the mitochondria, but there also exists an alternative synthesis route for CDP-diacylglycerol that takes place in the endoplasmic reticulum. This second route may supplement this pathway. All membrane-localized enzymes are coloured dark green in the image. First, dihydroxyacetone phosphate (or glycerone phosphate) from glycolysis is used by the cytosolic enzyme glycerol-3-phosphate dehydrogenase [NAD(+)] to synthesize sn-glycerol 3-phosphate. Second, the mitochondrial outer membrane enzyme glycerol-3-phosphate acyltransferase esterifies an acyl-group to the sn-1 position of sn-glycerol 3-phosphate to form 1-acyl-sn-glycerol 3-phosphate (lysophosphatidic acid or LPA). Third, the enzyme 1-acyl-sn-glycerol-3-phosphate acyltransferase converts LPA into phosphatidic acid (PA or 1,2-diacyl-sn-glycerol 3-phosphate) by esterifying an acyl-group to the sn-2 position of the glycerol backbone. PA is then transferred to the inner mitochondrial membrane to continue cardiolipin synthesis. Fourth, magnesium-dependent phosphatidate cytidylyltransferase catalyzes the conversion of PA into CDP-diacylglycerol. Fifth, CDP-diacylglycerol--glycerol-3-phosphate 3-phosphatidyltransferase synthesizes phosphatidylglycerophosphate (PGP). Sixth, phosphatidylglycerophosphatase and protein-tyrosine phosphatase dephosphorylates PGP to form phosphatidylglycerol (PG). Last, cardiolipin synthase catalyzes the synthesis of cardiolipin by transferring a phosphatidyl group from a second CDP-diacylglycerol to PG. It requires a divalent metal cation cofactor.

References
PMID 15057822, PMID 22673903, PMID 15489334, PMID 15632090